Ascorbate and aldarate metabolism in Homo sapiens
Subsystem of Recon4_BRCA (SysBioChalmers/EnzymeConstrained_humanModels), a genome-scale metabolic model of Homo sapiens. It holds 3 reactions and 7 genes.

- dehydroascorbic acid + H+ + NADPH => ascorbate + NADP+ in the cytosol. HMR_6396, encoded by GLRX2 or GLRX.
- D-glucurono-6,3-lactone + H2O <=> glucuronate in the endoplasmic reticulum. HMR_8345, no gene assigned.
- D-glucurono-6,3-lactone + 2 H2O + NAD+ => D-glucarate + H+ + NADH in the cytosol. HMR_8349 (EC 1.2.1.3), encoded by ALDH3A2 or ALDH2 or ALDH1B1 or ALDH9A1 or ALDH7A1.

Genes: GLRX2, GLRX, ALDH3A2, ALDH2, ALDH1B1, ALDH9A1, ALDH7A1